Pathway: Metabolic pathways - Gemmata massiliana (part 3 of 7)
KEGG pathway gms01100
Organism: Gemmata massiliana (Prokaryotes > Bacteria > Planctomycetota > Gemmata)
The steps and any description are KEGG's general ones. This genome's genes are matched to them by orthology.

Pyruvate oxidation, pyruvate => acetyl-CoA (module M00307, complete in this genome):
  Alternative to steps 1-3: Pyruvate <=> Acetyl-CoA. Pyruvate + CoA + NAD+ <=> Acetyl-CoA + CO2 + NADH + H+ (R00209, EC 1.2.1.104). Catalysed by pyruvate dehydrogenase E1 component: SOIL9_31720; dihydrolipoyl dehydrogenase: SOIL9_55200, SOIL9_74420; pyruvate dehydrogenase E2 component (dihydrolipoyllysine-residue acetyltransferase): SOIL9_31700, SOIL9_79590. Alternatively: 2 Reduced ferredoxin + Acetyl-CoA + CO2 + 2 H+ <=> 2 Oxidized ferredoxin + Pyruvate + CoA (R01196, EC 1.2.7.11). Catalysed by 2-oxoglutarate/2-oxoacid ferredoxin oxidoreductase subunit alpha: SOIL9_65220; 2-oxoglutarate/2-oxoacid ferredoxin oxidoreductase subunit beta: SOIL9_65210.
(4) Enzyme N6-(dihydrolipoyl)lysine <=> Enzyme N6-(lipoyl)lysine. Reaction R07618 (SOIL9_55200, SOIL9_74420), as in step 6 of module M00009.

Phosphatidylcholine (PC) biosynthesis, PE => PC (module M00091, complete in this genome):
(1) Phosphatidylethanolamine <=> Phosphatidyl-N-methylethanolamine. S-Adenosyl-L-methionine + Phosphatidylethanolamine <=> S-Adenosyl-L-homocysteine + Phosphatidyl-N-methylethanolamine (R02056, EC 2.1.1.17). Catalysed by phosphatidylethanolamine/phosphatidyl-N-methylethanolamine N-methyltransferase: SOIL9_46850.
(2) Phosphatidyl-N-methylethanolamine <=> Phosphatidyl-N-dimethylethanolamine. S-Adenosyl-L-methionine + Phosphatidyl-N-methylethanolamine <=> S-Adenosyl-L-homocysteine + Phosphatidyl-N-dimethylethanolamine (R03424, EC 2.1.1.71). Catalysed by phosphatidylethanolamine/phosphatidyl-N-methylethanolamine N-methyltransferase: SOIL9_46850.
(3) Phosphatidyl-N-dimethylethanolamine <=> Phosphatidylcholine. S-Adenosyl-L-methionine + Phosphatidyl-N-dimethylethanolamine <=> S-Adenosyl-L-homocysteine + Phosphatidylcholine (R01320, EC 2.1.1.71). Catalysed by phosphatidylethanolamine/phosphatidyl-N-methylethanolamine N-methyltransferase: SOIL9_46850.

GDP-Man biosynthesis, Fru-6P => GDP-Man (module M01000, complete in this genome):
(1) D-Fructose 6-phosphate <=> D-Mannose 6-phosphate. D-Mannose 6-phosphate <=> D-Fructose 6-phosphate (R00772, EC 5.3.1.8). Catalysed by mannose-6-phosphate isomerase: SOIL9_00430.
(2) D-Mannose 6-phosphate <=> D-Mannose 1-phosphate (R01818, EC 5.4.2.8). Catalysed by phosphomannomutase: SOIL9_17130.
(3) D-Mannose 1-phosphate <=> GDP-mannose. GTP + D-Mannose 1-phosphate <=> Diphosphate + GDP-mannose (R00885, EC 2.7.7.13). Catalysed by mannose-1-phosphate guanylyltransferase: SOIL9_38280, SOIL9_45910; mannose-1-phosphate guanylyltransferase: SOIL9_40190.

GDP-D-Rha biosynthesis, GDP-Man => GDP-D-Rha (module M01018, complete in this genome):
(1) GDP-mannose <=> GDP-4-dehydro-6-deoxy-D-mannose. GDP-mannose <=> GDP-4-dehydro-6-deoxy-D-mannose + H2O (R00888, EC 4.2.1.47). Catalysed by GDPmannose 4,6-dehydratase: SOIL9_61700.
(2) GDP-4-dehydro-6-deoxy-D-mannose <=> GDP-6-deoxy-D-mannose. GDP-6-deoxy-D-mannose + NAD+ <=> GDP-4-dehydro-6-deoxy-D-mannose + NADH + H+ (R03397, EC 1.1.1.281). Catalysed by GDP-4-dehydro-6-deoxy-D-mannose reductase: SOIL9_61690. Alternatively: GDP-6-deoxy-D-mannose + NADP+ <=> GDP-4-dehydro-6-deoxy-D-mannose + NADPH + H+ (R03399, EC 1.1.1.281). Catalysed by GDP-4-dehydro-6-deoxy-D-mannose reductase: SOIL9_61690.

Cysteine biosynthesis, serine => cysteine (module M00021, complete in this genome):
(1) L-Serine <=> O-Acetyl-L-serine. L-Serine + Acetyl-CoA <=> O-Acetyl-L-serine + CoA (R00586, EC 2.3.1.30). Catalysed by serine O-acetyltransferase: SOIL9_13760, SOIL9_71120.
(2) O-Acetyl-L-serine + Hydrogen sulfide <=> L-Cysteine. O-Acetyl-L-serine + Hydrogen sulfide <=> L-Cysteine + Acetate (R00897, EC 2.5.1.47). Catalysed by cysteine synthase: SOIL9_40400, SOIL9_70840, SOIL9_74610.

Cysteine biosynthesis, homocysteine + serine => cysteine (module M00338, complete in this genome):
(1) L-Serine + L-Homocysteine <=> L-Cystathionine. L-Serine + L-Homocysteine <=> L-Cystathionine + H2O (R01290, EC 4.2.1.22). Catalysed by cystathionine beta-synthase: SOIL9_00760, SOIL9_23980.
(2) L-Cystathionine <=> L-Cysteine. L-Cystathionine + H2O <=> L-Cysteine + Ammonia + 2-Oxobutanoate (R01001, EC 4.4.1.1). Catalysed by cystathionine gamma-lyase: SOIL9_56280.

Proline degradation, proline => glutamate (module M00970, complete in this genome):
(1) L-Proline <=> (S)-1-Pyrroline-5-carboxylate. L-Proline + Quinone <=> (S)-1-Pyrroline-5-carboxylate + Hydroquinone (R01253, EC 1.5.5.2). Catalysed by RHH-type transcriptional regulator, proline utilization regulon repressor / proline dehydrogenase / delta 1-pyrroline-5-carboxylate dehydrogenase: SOIL9_57740.
(2) (S)-1-Pyrroline-5-carboxylate <=> L-Glutamate 5-semialdehyde. L-Glutamate 5-semialdehyde <=> (S)-1-Pyrroline-5-carboxylate + H2O (R03314). Non-enzymatic.
(3) L-Glutamate 5-semialdehyde <=> L-Glutamate. L-Glutamate 5-semialdehyde + NADP+ + H2O <=> L-Glutamate + NADPH + H+ (R13148, EC 1.2.1.88). Catalysed by RHH-type transcriptional regulator, proline utilization regulon repressor / proline dehydrogenase / delta 1-pyrroline-5-carboxylate dehydrogenase: SOIL9_57740.

UDP-Galf biosynthesis, UDP-Glc => UDP-Galf (module M01004, complete in this genome):
(1) UDP-glucose <=> UDP-alpha-D-galactose (R00291, EC 5.1.3.2). Catalysed by UDP-glucose 4-epimerase: SOIL9_39640, SOIL9_49800, SOIL9_84500.
(2) UDP-alpha-D-galactose <=> UDP-alpha-D-galactofuranose (R00505, EC 5.4.99.9). Catalysed by UDP-galactopyranose mutase: SOIL9_33280.

Reductive citrate cycle (Arnon-Buchanan cycle) (module M00173, partly present):
(1) Acetyl-CoA <=> Pyruvate. Reaction R01196 (SOIL9_65220, SOIL9_65210), as in the alternative to steps 1-3 of module M00307.
(2) Pyruvate <=> Phosphoenolpyruvate. ATP + Pyruvate + Orthophosphate <=> AMP + Phosphoenolpyruvate + Diphosphate (R00206, EC 2.7.9.1). Catalysed by pyruvate, orthophosphate dikinase: SOIL9_53970.
(3) Phosphoenolpyruvate <=> Oxaloacetate. Reaction R00345. No gene is listed for this step.
  Alternative to steps 2-3: Pyruvate <=> Oxaloacetate. ATP + Pyruvate + HCO3- <=> ADP + Orthophosphate + Oxaloacetate (R00344, EC 6.4.1.1). Catalysed by pyruvate carboxylase: SOIL9_27740.
(4) Oxaloacetate <=> (S)-Malate. Reaction R00342 (SOIL9_11650), as in step 10 of module M00009.
(5) (S)-Malate <=> Fumarate. Reaction R01082 (SOIL9_04060), as in step 9 of module M00009.
(6) Fumarate <=> Succinate. Reaction R02164 (SOIL9_13680, SOIL9_14190, SOIL9_13670, SOIL9_47000, SOIL9_14180), as in step 8 of module M00009.
(7) Succinate <=> Succinyl-CoA. Reaction R00405 (SOIL9_67440, SOIL9_67470), as in step 7 of module M00009.
(8) Succinyl-CoA <=> 2-Oxoglutarate. Reaction R01197 (SOIL9_65220, SOIL9_65210), as in the alternative to steps 4-5 of module M00009.
(9) 2-Oxoglutarate <=> Isocitrate. Reaction R00267 (SOIL9_79450), as in step 3 of module M00009.
(10) Isocitrate <=> cis-Aconitate. Reaction R01900 (SOIL9_46590), as in step 2 of module M00009.
(11) cis-Aconitate <=> Citrate. Reaction R01325 (SOIL9_46590), as in step 2 of module M00009.
(12) Citrate <=> (3S)-Citryl-CoA. Reaction R01322. No gene is listed for this step.
(13) (3S)-Citryl-CoA <=> Oxaloacetate + Acetyl-CoA. Reaction R00354. No gene is listed for this step.

Histidine biosynthesis, PRPP => histidine (module M00026, partly present):
(1) 5-Phospho-alpha-D-ribose 1-diphosphate <=> 1-(5-Phospho-D-ribosyl)-ATP. 1-(5-Phospho-D-ribosyl)-ATP + Diphosphate <=> ATP + 5-Phospho-alpha-D-ribose 1-diphosphate (R01071, EC 2.4.2.17). Catalysed by ATP phosphoribosyltransferase: SOIL9_59650.
(2) 1-(5-Phospho-D-ribosyl)-ATP <=> Phosphoribosyl-AMP. Reaction R04035. No gene is listed for this step.
(3) Phosphoribosyl-AMP <=> 5-(5-Phospho-D-ribosylaminoformimino)-1-(5-phosphoribosyl)-imidazole-4-carboxamide. Phosphoribosyl-AMP + H2O <=> 5-(5-Phospho-D-ribosylaminoformimino)-1-(5-phosphoribosyl)-imidazole-4-carboxamide (R04037, EC 3.5.4.19). Catalysed by phosphoribosyl-AMP cyclohydrolase: SOIL9_69480.
(4) 5-(5-Phospho-D-ribosylaminoformimino)-1-(5-phosphoribosyl)-imidazole-4-carboxamide <=> N-(5'-Phospho-D-1'-ribulosylformimino)-5-amino-1-(5''-phospho-D-ribosyl)-4-imidazolecarboxamide (R04640, EC 5.3.1.16). Catalysed by phosphoribosylformimino-5-aminoimidazole carboxamide ribotide isomerase: SOIL9_12230, SOIL9_29350.
(5) N-(5'-Phospho-D-1'-ribulosylformimino)-5-amino-1-(5''-phospho-D-ribosyl)-4-imidazolecarboxamide <=> D-erythro-1-(Imidazol-4-yl)glycerol 3-phosphate. N-(5'-Phospho-D-1'-ribulosylformimino)-5-amino-1-(5''-phospho-D-ribosyl)-4-imidazolecarboxamide + L-Glutamine <=> D-erythro-1-(Imidazol-4-yl)glycerol 3-phosphate + 1-(5'-Phosphoribosyl)-5-amino-4-imidazolecarboxamide + L-Glutamate (R04558, EC 4.3.2.10). Catalysed by imidazole glycerol-phosphate synthase subunit HisF: SOIL9_11510; imidazole glycerol-phosphate synthase subunit HisH: SOIL9_37680.
(6) D-erythro-1-(Imidazol-4-yl)glycerol 3-phosphate <=> 3-(Imidazol-4-yl)-2-oxopropyl phosphate. D-erythro-1-(Imidazol-4-yl)glycerol 3-phosphate <=> 3-(Imidazol-4-yl)-2-oxopropyl phosphate + H2O (R03457, EC 4.2.1.19). Catalysed by imidazoleglycerol-phosphate dehydratase: SOIL9_37550.
(7) 3-(Imidazol-4-yl)-2-oxopropyl phosphate <=> L-Histidinol phosphate. L-Histidinol phosphate + 2-Oxoglutarate <=> 3-(Imidazol-4-yl)-2-oxopropyl phosphate + L-Glutamate (R03243, EC 2.6.1.9). Catalysed by histidinol-phosphate aminotransferase: SOIL9_37540.
(8) L-Histidinol phosphate <=> L-Histidinol. L-Histidinol phosphate + H2O <=> L-Histidinol + Orthophosphate (R03013, EC 3.1.3.15). Catalysed by histidinol-phosphatase: SOIL9_18540.
(9) L-Histidinol <=> L-Histidinal. L-Histidinol + NAD+ <=> L-Histidinal + NADH + H+ (R03012, EC 1.1.1.23). Catalysed by histidinol dehydrogenase: SOIL9_37530.
(10) L-Histidinal <=> L-Histidine. L-Histidinal + H2O + NAD+ <=> L-Histidine + NADH + H+ (R01163, EC 1.1.1.23). Catalysed by histidinol dehydrogenase: SOIL9_37530.

KDO2-lipid A biosynthesis, Raetz pathway, LpxL-LpxM type (module M00060, partly present):
(1) UDP-N-acetyl-alpha-D-glucosamine <=> UDP-3-O-(3-hydroxytetradecanoyl)-N-acetylglucosamine. (3R)-3-Hydroxytetradecanoyl-[acyl-carrier protein] + UDP-N-acetyl-alpha-D-glucosamine <=> Acyl-carrier protein + UDP-3-O-(3-hydroxytetradecanoyl)-N-acetylglucosamine (R04567, EC 2.3.1.129). Catalysed by UDP-N-acetylglucosamine acyltransferase: SOIL9_64970.
(2) UDP-3-O-(3-hydroxytetradecanoyl)-N-acetylglucosamine <=> UDP-3-O-(3-hydroxytetradecanoyl)-D-glucosamine. UDP-3-O-(3-hydroxytetradecanoyl)-N-acetylglucosamine + H2O <=> UDP-3-O-(3-hydroxytetradecanoyl)-D-glucosamine + Acetate (R04587, EC 3.5.1.108). Catalysed by UDP-3-O-[3-hydroxymyristoyl] N-acetylglucosamine deacetylase: SOIL9_10000.
(3) UDP-3-O-(3-hydroxytetradecanoyl)-D-glucosamine <=> UDP-2,3-bis(3-hydroxytetradecanoyl)glucosamine. UDP-3-O-(3-hydroxytetradecanoyl)-D-glucosamine + (3R)-3-Hydroxytetradecanoyl-[acyl-carrier protein] <=> UDP-2,3-bis(3-hydroxytetradecanoyl)glucosamine + Acyl-carrier protein (R04550, EC 2.3.1.191). Catalysed by UDP-3-O-[3-hydroxymyristoyl] glucosamine N-acyltransferase: SOIL9_27460.
(4) UDP-2,3-bis(3-hydroxytetradecanoyl)glucosamine <=> Lipid X. UDP-2,3-bis(3-hydroxytetradecanoyl)glucosamine + H2O <=> UMP + Lipid X (R04549, EC 3.6.1.54). Catalysed by UDP-2,3-diacylglucosamine hydrolase: SOIL9_27470.
(5) UDP-2,3-bis(3-hydroxytetradecanoyl)glucosamine + Lipid X <=> Lipid A disaccharide. UDP-2,3-bis(3-hydroxytetradecanoyl)glucosamine + Lipid X <=> UDP + Lipid A disaccharide (R04606, EC 2.4.1.182). Catalysed by lipid-A-disaccharide synthase: SOIL9_18770.
(6) Lipid A disaccharide <=> 2,3,2'3'-Tetrakis(3-hydroxytetradecanoyl)-D-glucosaminyl-1,6-beta-D-glucosamine 1,4'-bisphosphate. ATP + Lipid A disaccharide <=> ADP + 2,3,2'3'-Tetrakis(3-hydroxytetradecanoyl)-D-glucosaminyl-1,6-beta-D-glucosamine 1,4'-bisphosphate (R04657, EC 2.7.1.130). Catalysed by tetraacyldisaccharide 4'-kinase: SOIL9_08170.
(7) 2,3,2'3'-Tetrakis(3-hydroxytetradecanoyl)-D-glucosaminyl-1,6-beta-D-glucosamine 1,4'-bisphosphate <=> 3-Deoxy-D-manno-octulosonyl-lipid IV(A). 2,3,2'3'-Tetrakis(3-hydroxytetradecanoyl)-D-glucosaminyl-1,6-beta-D-glucosamine 1,4'-bisphosphate + CMP-3-deoxy-D-manno-octulosonate <=> 3-Deoxy-D-manno-octulosonyl-lipid IV(A) + CMP (R04658, EC 2.4.99.12). Catalysed by 3-deoxy-D-manno-octulosonic-acid transferase: SOIL9_72390.
(8) 3-Deoxy-D-manno-octulosonyl-lipid IV(A) <=> KDO2-lipid IVA. 3-Deoxy-D-manno-octulosonyl-lipid IV(A) + CMP-3-deoxy-D-manno-octulosonate <=> KDO2-lipid IVA + CMP (R05074, EC 2.4.99.13). Catalysed by 3-deoxy-D-manno-octulosonic-acid transferase: SOIL9_72390.
(9) KDO2-lipid IVA <=> Lauroyl-KDO2-lipid IV(A). Dodecanoyl-[acyl-carrier protein] + KDO2-lipid IVA <=> Lauroyl-KDO2-lipid IV(A) + Acyl-carrier protein (R05146, EC 2.3.1.241). Catalysed by Kdo2-lipid IVA lauroyltransferase/acyltransferase: SOIL9_74630.
(10) Lauroyl-KDO2-lipid IV(A) <=> KDO2-lipid A. Reaction R05075. No gene is listed for this step.

Riboflavin biosynthesis, plants and bacteria, GTP => riboflavin/FMN/FAD (module M00125, partly present):
(1) GTP <=> 2,5-Diamino-6-(5-phospho-D-ribosylamino)pyrimidin-4(3H)-one. GTP + 4 H2O <=> Formate + 2,5-Diamino-6-(5-phospho-D-ribosylamino)pyrimidin-4(3H)-one + 2 Orthophosphate (R00425, EC 3.5.4.25). Catalysed by 3,4-dihydroxy 2-butanone 4-phosphate synthase / GTP cyclohydrolase II: SOIL9_53990.
(2) 2,5-Diamino-6-(5-phospho-D-ribosylamino)pyrimidin-4(3H)-one <=> 5-Amino-6-(5'-phosphoribosylamino)uracil. 2,5-Diamino-6-(5-phospho-D-ribosylamino)pyrimidin-4(3H)-one + H2O <=> 5-Amino-6-(5'-phosphoribosylamino)uracil + Ammonia (R03459, EC 3.5.4.26). Catalysed by diaminohydroxyphosphoribosylaminopyrimidine deaminase / 5-amino-6-(5-phosphoribosylamino)uracil reductase: SOIL9_85160.
(3) 5-Amino-6-(5'-phosphoribosylamino)uracil <=> 5-Amino-6-(5'-phospho-D-ribitylamino)uracil. 5-Amino-6-(5'-phospho-D-ribitylamino)uracil + NADP+ <=> 5-Amino-6-(5'-phosphoribosylamino)uracil + NADPH + H+ (R03458, EC 1.1.1.193). Catalysed by diaminohydroxyphosphoribosylaminopyrimidine deaminase / 5-amino-6-(5-phosphoribosylamino)uracil reductase: SOIL9_85160.
(4) 5-Amino-6-(5'-phospho-D-ribitylamino)uracil <=> 5-Amino-6-(1-D-ribitylamino)uracil. Reaction R07280. No gene is listed for this step.
(5) New starting compound: D-Ribulose 5-phosphate <=> L-3,4-Dihydroxybutan-2-one 4-phosphate. D-Ribulose 5-phosphate <=> L-3,4-Dihydroxybutan-2-one 4-phosphate + Formate (R07281, EC 4.1.99.12). Catalysed by 3,4-dihydroxy 2-butanone 4-phosphate synthase / GTP cyclohydrolase II: SOIL9_53990.
(6) 5-Amino-6-(1-D-ribitylamino)uracil + L-3,4-Dihydroxybutan-2-one 4-phosphate <=> 6,7-Dimethyl-8-(D-ribityl)lumazine. 5-Amino-6-(1-D-ribitylamino)uracil + L-3,4-Dihydroxybutan-2-one 4-phosphate <=> 6,7-Dimethyl-8-(D-ribityl)lumazine + 2 H2O + Orthophosphate (R04457, EC 2.5.1.78). Catalysed by 6,7-dimethyl-8-ribityllumazine synthase: SOIL9_21550.
(7) 6,7-Dimethyl-8-(D-ribityl)lumazine <=> Riboflavin. 2 6,7-Dimethyl-8-(D-ribityl)lumazine <=> Riboflavin + 5-Amino-6-(1-D-ribitylamino)uracil (R00066, EC 2.5.1.9). Catalysed by riboflavin synthase: SOIL9_19910.
(8) Riboflavin <=> FMN. ATP + Riboflavin <=> ADP + FMN (R00549, EC 2.7.1.26). Catalysed by riboflavin kinase / FMN adenylyltransferase: SOIL9_73340.
(9) FMN <=> FAD. ATP + FMN <=> Diphosphate + FAD (R00161, EC 2.7.7.2). Catalysed by riboflavin kinase / FMN adenylyltransferase: SOIL9_73340.

Tetrahydrofolate biosynthesis, GTP => THF (module M00126, partly present):
(1) GTP <=> Formamidopyrimidine nucleoside triphosphate. Reaction R00428 (SOIL9_69780), as in step 1 of module M00988.
(2) Formamidopyrimidine nucleoside triphosphate <=> 2,5-Diaminopyrimidine nucleoside triphosphate. Reaction R05046 (SOIL9_69780), as in step 2 of module M00988.
(3) 2,5-Diaminopyrimidine nucleoside triphosphate <=> 2,5-Diamino-6-(5'-triphosphoryl-3',4'-trihydroxy-2'-oxopentyl)-amino-4-oxopyrimidine. Reaction R05048 (SOIL9_69780), as in step 3 of module M00988.
(4) 2,5-Diamino-6-(5'-triphosphoryl-3',4'-trihydroxy-2'-oxopentyl)-amino-4-oxopyrimidine <=> 7,8-Dihydroneopterin 3'-triphosphate. Reaction R04639 (SOIL9_69780), as in step 4 of module M00988.
(5) 7,8-Dihydroneopterin 3'-triphosphate <=> Dihydroneopterin phosphate. Reaction R04638. No gene is listed for this step.
(6) Dihydroneopterin phosphate <=> 7,8-Dihydroneopterin. Reaction R04621. No gene is listed for this step.
  Alternative to steps 5-6: 7,8-Dihydroneopterin 3'-triphosphate <=> 7,8-Dihydroneopterin. 7,8-Dihydroneopterin 3'-triphosphate + 3 H2O <=> 7,8-Dihydroneopterin + 3 Orthophosphate (R04620, EC 3.1.3.1). Catalysed by alkaline phosphatase D: SOIL9_22500, SOIL9_34920.
(7) 7,8-Dihydroneopterin <=> 6-(Hydroxymethyl)-7,8-dihydropterin. Reaction R03504. No gene is listed for this step.
(8) 6-(Hydroxymethyl)-7,8-dihydropterin <=> 6-Hydroxymethyl-7,8-dihydropterin diphosphate. Reaction R03503. No gene is listed for this step.
(9) From the product of step 7: 6-(Hydroxymethyl)-7,8-dihydropterin <=> Dihydropteroate. 6-(Hydroxymethyl)-7,8-dihydropterin + 4-Aminobenzoate <=> Dihydropteroate + H2O (R03066, EC 2.5.1.15). Catalysed by dihydropteroate synthase: SOIL9_34380.
(10) From the product of step 8: 6-Hydroxymethyl-7,8-dihydropterin diphosphate <=> Dihydropteroate. 6-Hydroxymethyl-7,8-dihydropterin diphosphate + 4-Aminobenzoate <=> Diphosphate + Dihydropteroate (R03067, EC 2.5.1.15). Catalysed by dihydropteroate synthase: SOIL9_34380.
(11) Dihydropteroate <=> Dihydrofolate. ATP + Dihydropteroate + L-Glutamate <=> ADP + Orthophosphate + Dihydrofolate (R02237, EC 6.3.2.12, 6.3.2.17). Catalysed by dihydrofolate synthase / folylpolyglutamate synthase: SOIL9_61920.
(12) Dihydrofolate <=> Tetrahydrofolate. Reaction R00936 or R00939. No gene is listed for this step.

C5 isoprenoid biosynthesis, non-mevalonate pathway (module M00096, partly present):
(1) D-Glyceraldehyde 3-phosphate + Pyruvate <=> 1-Deoxy-D-xylulose 5-phosphate. Pyruvate + D-Glyceraldehyde 3-phosphate <=> 1-Deoxy-D-xylulose 5-phosphate + CO2 (R05636, EC 2.2.1.7). Catalysed by 1-deoxy-D-xylulose-5-phosphate synthase: SOIL9_66120.
(2) 1-Deoxy-D-xylulose 5-phosphate <=> 2-C-Methyl-D-erythritol 4-phosphate. 2-C-Methyl-D-erythritol 4-phosphate + NADP+ <=> 1-Deoxy-D-xylulose 5-phosphate + NADPH + H+ (R05688, EC 1.1.1.267). Catalysed by 1-deoxy-D-xylulose-5-phosphate reductoisomerase: SOIL9_72900.
(3) 2-C-Methyl-D-erythritol 4-phosphate <=> 4-(Cytidine 5'-diphospho)-2-C-methyl-D-erythritol. 2-C-Methyl-D-erythritol 4-phosphate + CTP <=> 4-(Cytidine 5'-diphospho)-2-C-methyl-D-erythritol + Diphosphate (R05633, EC 2.7.7.60). Catalysed by 2-C-methyl-D-erythritol 4-phosphate cytidylyltransferase: SOIL9_22430.
(4) 4-(Cytidine 5'-diphospho)-2-C-methyl-D-erythritol <=> 2-Phospho-4-(cytidine 5'-diphospho)-2-C-methyl-D-erythritol. 4-(Cytidine 5'-diphospho)-2-C-methyl-D-erythritol + ATP <=> 2-Phospho-4-(cytidine 5'-diphospho)-2-C-methyl-D-erythritol + ADP (R05634, EC 2.7.1.148). Catalysed by 4-diphosphocytidyl-2-C-methyl-D-erythritol kinase: SOIL9_77020.
(5) 2-Phospho-4-(cytidine 5'-diphospho)-2-C-methyl-D-erythritol <=> 2-C-Methyl-D-erythritol 2,4-cyclodiphosphate. 2-Phospho-4-(cytidine 5'-diphospho)-2-C-methyl-D-erythritol <=> 2-C-Methyl-D-erythritol 2,4-cyclodiphosphate + CMP (R05637, EC 4.6.1.12). Catalysed by 2-C-methyl-D-erythritol 2,4-cyclodiphosphate synthase: SOIL9_69850.
(6) 2-C-Methyl-D-erythritol 2,4-cyclodiphosphate <=> 1-Hydroxy-2-methyl-2-butenyl 4-diphosphate. 2-C-Methyl-D-erythritol 2,4-cyclodiphosphate + 2 Reduced ferredoxin <=> 1-Hydroxy-2-methyl-2-butenyl 4-diphosphate + H2O + 2 Oxidized ferredoxin (R08689, EC 1.17.7.1). Catalysed by (E)-4-hydroxy-3-methylbut-2-enyl-diphosphate synthase: SOIL9_07800. Alternatively: 1-Hydroxy-2-methyl-2-butenyl 4-diphosphate + H2O + Oxidized flavodoxin <=> 2-C-Methyl-D-erythritol 2,4-cyclodiphosphate + Reduced flavodoxin (R10859, EC 1.17.7.3). Catalysed by (E)-4-hydroxy-3-methylbut-2-enyl-diphosphate synthase: SOIL9_07800.
(7) 1-Hydroxy-2-methyl-2-butenyl 4-diphosphate <=> Isopentenyl diphosphate. 1-Hydroxy-2-methyl-2-butenyl 4-diphosphate + 2 Reduced ferredoxin + 2 H+ <=> Isopentenyl diphosphate + 2 Oxidized ferredoxin + H2O (R05884, EC 1.17.7.4). Catalysed by 4-hydroxy-3-methylbut-2-en-1-yl diphosphate reductase: SOIL9_21760.
(8) Isopentenyl diphosphate <=> Dimethylallyl diphosphate. Reaction R01123. No gene is listed for this step.

Pimeloyl-ACP biosynthesis, BioC-BioH pathway, malonyl-ACP => pimeloyl-ACP (module M00572, partly present):
(1) Malonyl-[acyl-carrier protein] <=> Malonyl-[acp] methyl ester. Reaction R09543. No gene is listed for this step.
(2) Malonyl-[acp] methyl ester <=> 3-Ketoglutaryl-[acp] methyl ester. Malonyl-[acp] methyl ester + Malonyl-[acyl-carrier protein] <=> 3-Ketoglutaryl-[acp] methyl ester + CO2 + Acyl-carrier protein (R10115, EC 2.3.1.179). Catalysed by 3-oxoacyl-[acyl-carrier-protein] synthase II: SOIL9_12770, SOIL9_55330, SOIL9_55340, SOIL9_62300, SOIL9_72150, SOIL9_72160.
(3) 3-Ketoglutaryl-[acp] methyl ester <=> 3-Hydroxyglutaryl-[acp] methyl ester. 3-Ketoglutaryl-[acp] methyl ester + NADPH + H+ <=> 3-Hydroxyglutaryl-[acp] methyl ester + NADP+ (R10116, EC 1.1.1.100). Catalysed by 3-oxoacyl-[acyl-carrier protein] reductase: SOIL9_04740, SOIL9_06020, SOIL9_09470, SOIL9_12530, SOIL9_12540, SOIL9_24270, SOIL9_32060, SOIL9_35470, SOIL9_72190, SOIL9_75490, SOIL9_77780, SOIL9_79360, SOIL9_79600, SOIL9_81440.
(4) 3-Hydroxyglutaryl-[acp] methyl ester <=> Enoylglutaryl-[acp] methyl ester. 3-Hydroxyglutaryl-[acp] methyl ester <=> Enoylglutaryl-[acp] methyl ester + H2O (R10117, EC 4.2.1.59). Catalysed by 3-hydroxyacyl-[acyl-carrier-protein] dehydratase: SOIL9_24370, SOIL9_72170, SOIL9_72200.
(5) Enoylglutaryl-[acp] methyl ester <=> Glutaryl-[acp] methyl ester. Enoylglutaryl-[acp] methyl ester + NADPH + H+ <=> Glutaryl-[acp] methyl ester + NADP+ (R10118, EC 1.3.1.10). Catalysed by enoyl-[acyl-carrier protein] reductase I: SOIL9_50820.
(6) Glutaryl-[acp] methyl ester <=> 3-Ketopimeloyl-[acp] methyl ester. Glutaryl-[acp] methyl ester + Malonyl-[acyl-carrier protein] <=> 3-Ketopimeloyl-[acp] methyl ester + CO2 + Acyl-carrier protein (R10119, EC 2.3.1.179). Catalysed by 3-oxoacyl-[acyl-carrier-protein] synthase II: SOIL9_12770, SOIL9_55330, SOIL9_55340, SOIL9_62300, SOIL9_72150, SOIL9_72160.
(7) 3-Ketopimeloyl-[acp] methyl ester <=> 3-Hydroxypimeloyl-[acp] methyl ester. 3-Ketopimeloyl-[acp] methyl ester + NADPH + H+ <=> 3-Hydroxypimeloyl-[acp] methyl ester + NADP+ (R10120, EC 1.1.1.100). Catalysed by 3-oxoacyl-[acyl-carrier protein] reductase: SOIL9_04740, SOIL9_06020, SOIL9_09470, SOIL9_12530, SOIL9_12540, SOIL9_24270, SOIL9_32060, SOIL9_35470, SOIL9_72190, SOIL9_75490, SOIL9_77780, SOIL9_79360, SOIL9_79600, SOIL9_81440.
(8) 3-Hydroxypimeloyl-[acp] methyl ester <=> Enoylpimeloyl-[acp] methyl ester. 3-Hydroxypimeloyl-[acp] methyl ester <=> Enoylpimeloyl-[acp] methyl ester + H2O (R10121, EC 4.2.1.59). Catalysed by 3-hydroxyacyl-[acyl-carrier-protein] dehydratase: SOIL9_24370, SOIL9_72170, SOIL9_72200.
(9) Enoylpimeloyl-[acp] methyl ester <=> Pimeloyl-[acyl-carrier protein] methyl ester. Enoylpimeloyl-[acp] methyl ester + NADPH + H+ <=> Pimeloyl-[acyl-carrier protein] methyl ester + NADP+ (R10122, EC 1.3.1.10). Catalysed by enoyl-[acyl-carrier protein] reductase I: SOIL9_50820.
(10) Pimeloyl-[acyl-carrier protein] methyl ester <=> Pimeloyl-[acyl-carrier protein]. Reaction R09725. No gene is listed for this step.

Heme biosynthesis, bacteria, glutamyl-tRNA => coproporphyrin III => heme (module M00926, partly present):
(1) L-Glutamyl-tRNA(Glu) <=> (S)-4-Amino-5-oxopentanoate. Reaction R04109 (SOIL9_07070), as in step 2 of module M00121.
(2) (S)-4-Amino-5-oxopentanoate <=> 5-Aminolevulinate. Reaction R02272 (SOIL9_17110, SOIL9_31160), as in step 3 of module M00121.
(3) 5-Aminolevulinate <=> Porphobilinogen. Reaction R00036 (SOIL9_11820), as in step 4 of module M00121.
(4) Porphobilinogen <=> Hydroxymethylbilane. Reaction R00084 (SOIL9_16080), as in step 5 of module M00121.
(5) Hydroxymethylbilane <=> Uroporphyrinogen III. Reaction R03165 (SOIL9_34110), as in step 6 of module M00121.
(6) Uroporphyrinogen III <=> Coproporphyrinogen III. Reaction R03197 (SOIL9_19310), as in step 7 of module M00121.
(7) Coproporphyrinogen III <=> Coproporphyrin III. Coproporphyrinogen III + 3 Oxygen <=> Coproporphyrin III + 3 Hydrogen peroxide (R04178, EC 1.3.3.15). Catalysed by protoporphyrinogen/coproporphyrinogen III oxidase: SOIL9_80400.
(8) Coproporphyrin III <=> Fe-coproporphyrin III. Fe-coproporphyrin III + 2 H+ <=> Coproporphyrin III + Fe2+ (R11329, EC 4.99.1.9). Catalysed by protoporphyrin/coproporphyrin ferrochelatase: SOIL9_50650.
(9) Fe-coproporphyrin III <=> Heme. Reaction R11522. No gene is listed for this step.

Leucine degradation, leucine => acetoacetate + acetyl-CoA (module M00036, partly present):
(1) L-Leucine <=> 4-Methyl-2-oxopentanoate. L-Leucine + 2-Oxoglutarate <=> 4-Methyl-2-oxopentanoate + L-Glutamate (R01090, EC 2.6.1.42). Catalysed by branched-chain amino acid aminotransferase: SOIL9_54460, SOIL9_68000.
(2) 4-Methyl-2-oxopentanoate + Enzyme N6-(lipoyl)lysine => [Dihydrolipoyllysine-residue (2-methylpropanoyl)transferase] S-(3-methylbutanoyl)dihydrolipoyllysine. 4-Methyl-2-oxopentanoate + Thiamin diphosphate <=> 3-Methyl-1-hydroxybutyl-ThPP + CO2 (R07601, EC 1.2.4.4). Catalysed by 2-oxoisovalerate dehydrogenase E1 component subunit alpha: SOIL9_79190; 2-oxoisovalerate dehydrogenase E1 component subunit beta: SOIL9_79200; 2-oxoisovalerate dehydrogenase E1 component: SOIL9_79580. Then: 3-Methyl-1-hydroxybutyl-ThPP + Enzyme N6-(lipoyl)lysine <=> [Dihydrolipoyllysine-residue (2-methylpropanoyl)transferase] S-(3-methylbutanoyl)dihydrolipoyllysine + Thiamin diphosphate (R07602, EC 1.2.4.4). Catalysed by 2-oxoisovalerate dehydrogenase E1 component subunit alpha: SOIL9_79190; 2-oxoisovalerate dehydrogenase E1 component subunit beta: SOIL9_79200; 2-oxoisovalerate dehydrogenase E1 component: SOIL9_79580.
(3) [Dihydrolipoyllysine-residue (2-methylpropanoyl)transferase] S-(3-methylbutanoyl)dihydrolipoyllysine <=> 3-Methylbutanoyl-CoA + Enzyme N6-(dihydrolipoyl)lysine. 3-Methylbutanoyl-CoA + Enzyme N6-(dihydrolipoyl)lysine <=> CoA + [Dihydrolipoyllysine-residue (2-methylpropanoyl)transferase] S-(3-methylbutanoyl)dihydrolipoyllysine (R04097, EC 2.3.1.168). Catalysed by 2-oxoisovalerate dehydrogenase E2 component (dihydrolipoyl transacylase): SOIL9_79210.
(4) Enzyme N6-(dihydrolipoyl)lysine <=> Enzyme N6-(lipoyl)lysine. Reaction R07618 (SOIL9_55200, SOIL9_74420), as in step 6 of module M00009.
(5) From the product of step 3: 3-Methylbutanoyl-CoA <=> 3-Methylcrotonyl-CoA. Reaction R04095. No gene is listed for this step.
(6) 3-Methylcrotonyl-CoA <=> 3-Methylglutaconyl-CoA. ATP + 3-Methylcrotonyl-CoA + HCO3- <=> ADP + Orthophosphate + 3-Methylglutaconyl-CoA (R04138, EC 6.4.1.4). Catalysed by 3-methylcrotonyl-CoA carboxylase beta subunit: SOIL9_28190.
(7) 3-Methylglutaconyl-CoA <=> (S)-3-Hydroxy-3-methylglutaryl-CoA. (S)-3-Hydroxy-3-methylglutaryl-CoA <=> 3-Methylglutaconyl-CoA + H2O (R02085, EC 4.2.1.18). Catalysed by methylglutaconyl-CoA hydratase: SOIL9_58970.
(8) (S)-3-Hydroxy-3-methylglutaryl-CoA <=> Acetoacetate. Reaction R01360. No gene is listed for this step.

Gluconeogenesis, oxaloacetate => fructose-6P (module M00003, partly present):
(1) Oxaloacetate <=> Phosphoenolpyruvate. GTP + Oxaloacetate <=> GDP + Phosphoenolpyruvate + CO2 (R00431, EC 4.1.1.32). Catalysed by phosphoenolpyruvate carboxykinase (GTP): SOIL9_05870. Alternatively: ITP + Oxaloacetate <=> IDP + Phosphoenolpyruvate + CO2 (R00726, EC 4.1.1.32). Catalysed by phosphoenolpyruvate carboxykinase (GTP): SOIL9_05870.
(2) Phosphoenolpyruvate <=> 2-Phospho-D-glycerate. Reaction R00658 (SOIL9_22170), as in step 5 of module M00002.
(3) 2-Phospho-D-glycerate <=> 3-Phospho-D-glycerate. Reaction R01518 (SOIL9_41790, SOIL9_54780, SOIL9_73600), as in step 4 of module M00002.
(4) 3-Phospho-D-glycerate <=> 3-Phospho-D-glyceroyl phosphate. Reaction R01512 (SOIL9_11610), as in step 3 of module M00002.
(5) 3-Phospho-D-glyceroyl phosphate <=> D-Glyceraldehyde 3-phosphate. Reaction R01061 (SOIL9_11620), as in step 2 of module M00002.
(6) D-Glyceraldehyde 3-phosphate <=> Glycerone phosphate. Reaction R01015 (SOIL9_59720), as in step 1 of module M00002.
(7) Glycerone phosphate + D-Glyceraldehyde 3-phosphate <=> D-Fructose 1,6-bisphosphate. Reaction R01068. No gene is listed for this step.
(8) D-Fructose 1,6-bisphosphate <=> D-Fructose 6-phosphate. Reaction R00762. No gene is listed for this step.

NAD biosynthesis, tryptophan => quinolinate => NAD (module M00912, partly present):
(1) L-Tryptophan <=> L-Formylkynurenine. L-Tryptophan + Oxygen <=> L-Formylkynurenine (R00678, EC 1.13.11.11). Catalysed by tryptophan 2,3-dioxygenase: SOIL9_08590.
(2) L-Formylkynurenine <=> L-Kynurenine. Reaction R01959. No gene is listed for this step.
(3) L-Kynurenine <=> 3-Hydroxy-L-kynurenine. L-Kynurenine + Oxygen + NADPH + H+ <=> 3-Hydroxy-L-kynurenine + NADP+ + H2O (R01960, EC 1.14.13.9). Catalysed by kynurenine 3-monooxygenase: SOIL9_56680.
(4) 3-Hydroxy-L-kynurenine <=> 3-Hydroxyanthranilate. 3-Hydroxy-L-kynurenine + H2O <=> 3-Hydroxyanthranilate + L-Alanine (R02668, EC 3.7.1.3). Catalysed by kynureninase: SOIL9_56670.
(5) 3-Hydroxyanthranilate <=> 2-Amino-3-carboxymuconate semialdehyde. 3-Hydroxyanthranilate + Oxygen <=> 2-Amino-3-carboxymuconate semialdehyde (R02665, EC 1.13.11.6). Catalysed by 3-hydroxyanthranilate 3,4-dioxygenase: SOIL9_56640.
(6) 2-Amino-3-carboxymuconate semialdehyde <=> Quinolinate. Quinolinate + H2O <=> 2-Amino-3-carboxymuconate semialdehyde (R04293). Non-enzymatic.
(7) Quinolinate <=> Nicotinate D-ribonucleotide. Reaction R03348 (SOIL9_29190), as in step 3 of module M00115.
(8) Nicotinate D-ribonucleotide <=> Deamino-NAD+. Reaction R03005 (SOIL9_17590), as in step 4 of module M00115.
(9) Deamino-NAD+ <=> NAD+. Reaction R00257 (SOIL9_84380), as in step 5 of module M00115.

Tryptophan biosynthesis, chorismate => tryptophan (module M00023, partly present):
(1) Chorismate <=> Anthranilate. Chorismate + Ammonia <=> Anthranilate + Pyruvate + H2O (R00985, EC 4.1.3.27). Catalysed by anthranilate synthase component I: SOIL9_59570. Alternatively: Chorismate + L-Glutamine <=> Anthranilate + Pyruvate + L-Glutamate (R00986, EC 4.1.3.27). Catalysed by anthranilate synthase component I: SOIL9_59570.
(2) Anthranilate <=> N-(5-Phospho-D-ribosyl)anthranilate. N-(5-Phospho-D-ribosyl)anthranilate + Diphosphate <=> Anthranilate + 5-Phospho-alpha-D-ribose 1-diphosphate (R01073, EC 2.4.2.18). Catalysed by anthranilate phosphoribosyltransferase: SOIL9_01750.
(3) N-(5-Phospho-D-ribosyl)anthranilate <=> 1-(2-Carboxyphenylamino)-1-deoxy-D-ribulose 5-phosphate (R03509, EC 5.3.1.24). Catalysed by phosphoribosylanthranilate isomerase: SOIL9_18520.
(4) 1-(2-Carboxyphenylamino)-1-deoxy-D-ribulose 5-phosphate <=> Indoleglycerol phosphate. 1-(2-Carboxyphenylamino)-1-deoxy-D-ribulose 5-phosphate <=> Indoleglycerol phosphate + CO2 + H2O (R03508, EC 4.1.1.48). Catalysed by indole-3-glycerol phosphate synthase: SOIL9_28580.
(5) Indoleglycerol phosphate <=> L-Tryptophan. L-Serine + Indoleglycerol phosphate <=> L-Tryptophan + D-Glyceraldehyde 3-phosphate + H2O (R02722, EC 4.2.1.20). Catalysed by tryptophan synthase alpha chain: SOIL9_64570; tryptophan synthase beta chain: SOIL9_73220.

Formaldehyde assimilation, serine pathway (module M00346, partly present):
(1) Glycine <=> L-Serine. 5,10-Methylenetetrahydrofolate + Glycine + H2O <=> Tetrahydrofolate + L-Serine (R00945, EC 2.1.2.1). Catalysed by glycine hydroxymethyltransferase: SOIL9_10300.
(2) L-Serine <=> Hydroxypyruvate. L-Serine + Glyoxylate <=> Hydroxypyruvate + Glycine (R00588, EC 2.6.1.45). Catalysed by alanine-glyoxylate transaminase / serine-glyoxylate transaminase / serine-pyruvate transaminase: SOIL9_42310.
